One subsystem of 1249655.3 (emmamglass/PATHGENN), a genome-scale metabolic model of Ehrlichia chaffeensis str. Saint Vincent: 8 reactions and 9 genes.
The model file names no subsystems; reactions are grouped by the subsystem or pathway that their identifiers have in BiGG, VMH, KEGG or MetaCyc, so a group may be only a fragment of its pathway.
Identifiers like echa:ECHHL_0224 are KEGG genes, often of other species, which seem to stand in for this genome's matching genes.

1. CTP:phosphatidate cytidyltransferase, EC 2.7.7.41
   CTP + 1,2-diacyl-sn-glycerol 3-phosphate <-> PPi + CDP-diacylglycerol  (cytosol)
   Genes: echa:ECHHL_0224

2. Cdp-Diacylglycerol:Phosphatidylglycerol 3-Phosphatidyltransferase, EC 2.7.8.-
   CDP-diacylglycerol + Phosphatidylglycerol <-> Cardiolipin + CMP + H+  (cytosol)
   Genes: echa:ECHHL_0098

3. Phsophatidyl-L-serine carboxy-lyase, EC 4.1.1.65
   H+ + ps_BS <-> Phosphatidylethanolamine + CO2  (cytosol)
   Genes: lbj:LBJ_1632 or laj:A0128_11655 or ech:ECH_0779

4. Phosphatidylglycerophosphate phosphohydrolase, EC 3.1.3.27
   Phosphatidylglycerophosphate + H2O <-> Phosphatidylglycerol + Phosphate  (cytosol)
   Genes: bpsi:IX83_03475 or ech:ECH_0905

5. Sn-Glycerol-1-Phosphate:Nad 2-Oxidoreductase, EC 1.1.1.261
   DL-Glyceryl 1-phosphate + NAD <-> NADH + H+ + Glycerone-phosphate  (cytosol)
   Genes: ech:ECH_1084

6. Sn-Glycerol-1-Phosphate:Nadp 2-Oxidoreductase, EC 1.1.1.261
   NADP + DL-Glyceryl 1-phosphate <-> NADPH + H+ + Glycerone-phosphate  (cytosol)
   Genes: ech:ECH_1084

7. 1.1.1.8-RXN, EC 1.1.1.94
   Glycerol-3-phosphate + NAD <-> NADH + H+ + Glycerone-phosphate  (cytosol)
   Genes: ech:ECH_0340

8. Glycerol-3-Phosphate Dehydrogenase (Nad(P)+)-(Nadp), EC 1.1.1.94
   NADP + Glycerol-3-phosphate <-> NADPH + H+ + Glycerone-phosphate  (cytosol)
   Genes: ech:ECH_0340

Subsystem: Glycerophospholipid metabolism